filtered-Reactions.tbl (DriesClose/Validation-PaRMMoSaHN): suberin monomers biosynthesis
Organism: an organism or community that the file does not name
3 reactions and 1 gene.

reaction | equation | compartment | EC | gene rule | PMID
rxn01426_c0: S-Adenosyl-L-methionine:caffeoyl-CoA 3-O-methyltransferase | S-Adenosyl-L-methionine + Caffeoyl-CoA ⇌ H+ + S-Adenosyl-homocysteine + Feruloyl-CoA | cytosol | 2.1.1.104 | MAHDIM_09730 | -
rxn04432_c0: S-adenosyl-L-methionine:caffeoyl-CoA 3-O-methyltransferase | S-Adenosyl-L-methionine + 5-Hydroxyferuloyl-CoA ⇌ 2 H+ + S-Adenosyl-homocysteine + Sinapoyl-CoA | cytosol | 2.1.1.104 | MAHDIM_09730 | -
rxn01571_c0: Ferulate:CoA ligase (AMP-forming) | ATP + CoA + Ferulate → PPi + H+ + AMP + Feruloyl-CoA | cytosol | 6.2.1.34 | - | -